Organism: Escherichia coli O6:H1 (strain CFT073 / ATCC 700928 / UPEC)
Category: Metabolite Pathway / Metabolic
Propagated by homology from SMP0002108

Summary:
2-O-α-Mannosyl-D-glycerate (MG; also named as Alpha-Mannosylglycerate) is an organic compound that will affect the osmosis in hyperthermophilic archaea and bacteria. In E.coli, 2-O-α-mannosyl-D-glycerate PTS permease (mngA) import MG into cell, and then phosphorylate MG to 2-O-(6-phospho-α-mannosyl)-D-glycerate by phosphocarrier protein HPr. 2-O-(6-phospho-α-mannosyl)-D-glycerate is converted to glyceric acid as well as mannose 6-phosphate by alpha-mannosidase mngB. Finally, glyceric acid is catalyzed to 2-Phospho-D-glyceric acid with ATP as energy source by Glycerate kinase 2. E.coli can't use MG as osmotic stress protection, but it can use MG as a carbon source.

References:
PMID 8905232, PMID 9278503, PMID 16738553, PMID 1705543, PMID 2457575, PMID 2411636, PMID 2960675, PMID 14645248, PMID 2548486

Pathway: 2-O-alpha-Mannosyl-D-glycerate Degradation (SMP0497740)